Model Exported from COBRA Toolbox (emilpaulitz/PCM): Salicylic acid biosynthesis
Organism: an organism or community that the file does not name
5 reactions and 2 genes.

- 2 H+, proton + Chorismate + 2.85024 prot_Q9M9V6 → Isochorismate in the chloroplast. chorismate hydroxymutase (EC 5.4.4.2), encoded by At1g18870. Rhea 18985, 18986; KEGG R01717; MetaNetX MNXR100784.
- Isochorismate + 9.62747 prot_Q9M9V6 → 2 H+, proton + Chorismate in the chloroplast. chorismate hydroxymutase (reversible) (EC 5.4.4.2), encoded by At1g18870. Rhea 18985, 18986; KEGG R01717; MetaNetX MNXR100784.
- 2 H+, proton + Chorismate + 2.85887 prot_Q9S7H8 → Isochorismate in the chloroplast. chorismate hydroxymutase (EC 5.4.4.2), encoded by At1g74710. Rhea 18985, 18986; KEGG R01717; MetaNetX MNXR100784.
- Isochorismate + 9.65664 prot_Q9S7H8 → 2 H+, proton + Chorismate in the chloroplast. chorismate hydroxymutase (reversible) (EC 5.4.4.2), encoded by At1g74710. Rhea 18985, 18986; KEGG R01717; MetaNetX MNXR100784.
- Isochorismate [chloroplast] → Isochorismate [cytosol]. Isochorismate transporter, precursor for SA production, no gene assigned.